palmitoyl ethanolamide biosynthesis in an organism or community that the file does not name
Subsystem of Andres (Talon-Jost/SynCom), a genome-scale metabolic model of an organism or community that the file does not name. It holds 57 reactions and 2 genes.

reaction | equation | compartment | EC | gene rule | PMID
rxn04376_c0: 3-sn-phosphatidate phosphohydrolase | H2O + Sphinganine 1-phosphate => Phosphate + Sphinganine | cytosol | 3.1.3.4 | - | -
rxn04377_c0: 3-sn-phosphatidate phosphohydrolase | H2O + Sphingosine 1-phosphate => Phosphate + H+ + Sphingoid | cytosol | 3.1.3.4 | - | -
rxn04378_c0: 3-sn-phosphatidate phosphohydrolase | H2O + Ceramide phosphate => Phosphate + H+ + Ceramide | cytosol | 3.1.3.4 | - | -
rxn06610_c0: 1-Alkyl-2-acyl-sn-glycero-3-phosphate phosphohydrolase | H2O + 2-Acyl-1-alkyl-sn-glycero-3-phosphate => Phosphate + H+ + 1-Alkyl-2-acylglycerol | cytosol | 3.1.3.4 | - | -
rxn07266_c0: rxn07266 | CDPcholine + 1-Alkyl-2-acylglycerol <=> H+ + CMP + 1-Radyl-2-acyl-sn-glycero-3-phosphocholine | cytosol | 2.7.8.2, 2.7.8.16 | - | -
rxn06652_c0: CDP-choline:1-alkyl-2-acetylglycerol cholinephosphotransferase | CDPcholine + 1-Alkyl-2-acetyl-sn-glycerol <=> H+ + CMP + 2-Acetyl-1-alkyl-sn-glycero-3-phosphocholine | cytosol | 2.7.8.2, 2.7.8.16 | - | -
rxn20572_c0: phosphatidate phosphatase | H2O + (2R)-2,3-bis(hexadecanoyloxy)propyl phosphate => Phosphate + (2S)-3-hydroxypropane-1,2-diyl dihexadecanoate | cytosol | 3.1.3.4 | - | -
rxn05971_c0: CDP-choline:1,2-diacyl-sn-glycerol cholinephosphotransferase | 1,2-Diacyl-sn-glycerol + CDPcholine => H+ + CMP + Lecithin | cytosol | 2.7.8.2, 2.7.8.16 | - | -
rxn06138_c0: 1,2-Diacyl-sn-glycerol 3-phosphate phosphohydrolase | H2O + 1,2-diacyl-sn-glycerol 3-phosphate => Phosphate + H+ + 1,2-Diacyl-sn-glycerol | cytosol | 3.1.3.4 | - | -
rxn06812_c0: CMP-N-trimethyl-2-aminoethylphosphonate:1,2-diacylglycerol cholinephosphotransferase | 1,2-Diacyl-sn-glycerol + CMP-2-trimethylaminoethylphosphonate <=> H+ + CMP + Diacylglyceryl-2-trimethylaminoethylphosphonate | cytosol | 2.7.8.2, 2.7.8.16 | - | -
rxn06141_c0: Acyl-CoA:2-acyl-sn-glycerol-3-phosphate O-acyltransferase | Acyl-CoA + 2-Acyl-sn-glycerol 3-phosphate => H+ + CoA + 1,2-diacyl-sn-glycerol 3-phosphate | cytosol | 2.3.1.51 | gnl_DSMZ_unitig_0_quiver_consensus_33030_32299 | -
rxn07173_c0: Acyl-CoA:sn-glycerol-3-phosphate 2-O-acyltransferase | Glycerol-3-phosphate + Acyl-CoA => CoA + 2-Acyl-sn-glycerol 3-phosphate | cytosol | 2.3.1.15 | gnl_DSMZ_unitig_0_quiver_consensus_1308840_1306381 | -
rxn08083_c0: 1-tetradecanoyl-sn-glycerol 3-phosphate O-acyltransferase (n-C12:0) | H+ + Dodecanoyl-ACP + 1-dodecanoyl-sn-glycerol 3-phosphate => ACP + 1,2-didodecanoyl-sn-glycerol 3-phosphate | cytosol | 2.3.1.51 | gnl_DSMZ_unitig_0_quiver_consensus_33030_32299 | -
rxn08084_c0: 1-tetradecanoyl-sn-glycerol 3-phosphate O-acyltransferase (n-C14:0) | H+ + Myristoyl-ACP + 1-tetradecanoyl-sn-glycerol 3-phosphate <=> ACP + 1,2-ditetradecanoyl-sn-glycerol 3-phosphate | cytosol | 2.3.1.51 | gnl_DSMZ_unitig_0_quiver_consensus_33030_32299 | -
rxn08547_c0: glycerol-3-phosphate acyltransferase (C14:0) | Glycerol-3-phosphate + Myristoyl-ACP <=> ACP + 1-tetradecanoyl-sn-glycerol 3-phosphate | cytosol | 2.3.1.15 | gnl_DSMZ_unitig_0_quiver_consensus_1308840_1306381 | -
rxn10212_c0: myristoyl-1-acylglycerol-3-phosphate O-acyltransferase | H+ + Myristoyl-CoA + 1-tetradecanoyl-sn-glycerol 3-phosphate => CoA + 1,2-ditetradecanoyl-sn-glycerol 3-phosphate | cytosol | 2.3.1.51 | gnl_DSMZ_unitig_0_quiver_consensus_33030_32299 | -
rxn09063_c0: Phosphatidate phosphatase (n-C14:0) | H2O + 1,2-ditetradecanoyl-sn-glycerol 3-phosphate => Phosphate + H+ + 1,2-Diacyl-sn-glycerol ditetradecanoyl | cytosol | 3.1.3.4 | - | -
rxn09062_c0: Phosphatidate phosphatase (n-C12:0) | H2O + 1,2-didodecanoyl-sn-glycerol 3-phosphate => Phosphate + H+ + 1,2-Diacyl-sn-glycerol didodecanoyl | cytosol | 3.1.3.4 | - | -
rxn08085_c0: 1-tetradec-7-enoyl-sn-glycerol 3-phosphate O-acyltransferase (n-C14:1) | Tetradecenoyl-ACP + 1-tetradec-7-enoyl-sn-glycerol 3-phosphate => ACP + 1,2-ditetradec-7-enoyl-sn-glycerol 3-phosphate | cytosol | 2.3.1.51 | gnl_DSMZ_unitig_0_quiver_consensus_33030_32299 | -
rxn09064_c0: Phosphatidate phosphatase (n-C14:1) | H2O + 1,2-ditetradec-7-enoyl-sn-glycerol 3-phosphate => Phosphate + H+ + 1,2-Diacyl-sn-glycerol ditetradec-7-enoyl | cytosol | 3.1.3.4 | - | -
rxn08086_c0: 1-hexadecanoyl-sn-glycerol 3-phosphate O-acyltransferase (n-C16:0) | Palmitoyl-ACP + 1-hexadecanoyl-sn-glycerol 3-phosphate => ACP + 1,2-dihexadecanoyl-sn-glycerol 3-phosphate | cytosol | 2.3.1.51 | gnl_DSMZ_unitig_0_quiver_consensus_33030_32299 | -
rxn09065_c0: Phosphatidate phosphatase (n-C16:0) | H2O + 1,2-dihexadecanoyl-sn-glycerol 3-phosphate => Phosphate + H+ + 1,2-Diacyl-sn-glycerol dihexadecanoyl | cytosol | 3.1.3.4 | - | -
rxn08087_c0: 1-hexadec-7-enoyl-sn-glycerol 3-phosphate O-acyltransferase (n-C16:1) | Hexadecenoyl-ACP + 1-hexadec-9-enoyl-sn-glycerol 3-phosphate => ACP + 1,2-dihexadec-9-enoyl-sn-glycerol 3-phosphate | cytosol | 2.3.1.51 | gnl_DSMZ_unitig_0_quiver_consensus_33030_32299 | -
rxn09066_c0: Phosphatidate phosphatase (n-C16:1) | H2O + 1,2-dihexadec-9-enoyl-sn-glycerol 3-phosphate => Phosphate + H+ + 1,2-Diacyl-sn-glycerol dihexadec-9-enoyl | cytosol | 3.1.3.4 | - | -
rxn08088_c0: 1-octadecanoyl-sn-glycerol 3-phosphate O-acyltransferase (n-C18:0) | H+ + Octadecanoyl-ACP + 1-octadecanoyl-sn-glycerol 3-phosphate => ACP + 1,2-dioctadecanoyl-sn-glycerol 3-phosphate | cytosol | 2.3.1.51 | gnl_DSMZ_unitig_0_quiver_consensus_33030_32299 | -
rxn09067_c0: Phosphatidate phosphatase (n-C18:0) | H2O + 1,2-dioctadecanoyl-sn-glycerol 3-phosphate => Phosphate + H+ + 1,2-Diacyl-sn-glycerol dioctadecanoyl | cytosol | 3.1.3.4 | - | -
rxn08089_c0: 1-octadec-7-enoyl-sn-glycerol 3-phosphate O-acyltransferase (n-C18:1) | Octadecenoyl-ACP + 1-octadec-11-enoyl-sn-glycerol 3-phosphate => ACP + 1,2-dioctadec-11-enoyl-sn-glycerol 3-phosphate | cytosol | 2.3.1.51 | gnl_DSMZ_unitig_0_quiver_consensus_33030_32299 | -
rxn09068_c0: Phosphatidate phosphatase (n-C18:1) | H2O + 1,2-dioctadec-11-enoyl-sn-glycerol 3-phosphate => Phosphate + H+ + 1,2-Diacyl-sn-glycerol dioctadec-11-enoyl | cytosol | 3.1.3.4 | - | -
rxn08546_c0: glycerol-3-phosphate acyltransferase (C12:0) | Glycerol-3-phosphate + Dodecanoyl-ACP => ACP + 1-dodecanoyl-sn-glycerol 3-phosphate | cytosol | 2.3.1.15 | gnl_DSMZ_unitig_0_quiver_consensus_1308840_1306381 | -
rxn08548_c0: glycerol-3-phosphate acyltransferase (C14:1) | H+ + Glycerol-3-phosphate + Tetradecenoyl-ACP => ACP + 1-tetradec-7-enoyl-sn-glycerol 3-phosphate | cytosol | 2.3.1.15 | gnl_DSMZ_unitig_0_quiver_consensus_1308840_1306381 | -
rxn08549_c0: glycerol-3-phosphate acyltransferase (C16:0) | H+ + Glycerol-3-phosphate + Palmitoyl-ACP => ACP + 1-hexadecanoyl-sn-glycerol 3-phosphate | cytosol | 2.3.1.15 | gnl_DSMZ_unitig_0_quiver_consensus_1308840_1306381 | -
rxn10202_c0: glycerol-3-phosphate: acyl-coa acyltransferase (16:0) | CoA + 1-hexadecanoyl-sn-glycerol 3-phosphate => H+ + Glycerol-3-phosphate + Palmitoyl-CoA | cytosol | 2.3.1.15 | gnl_DSMZ_unitig_0_quiver_consensus_1308840_1306381 | -
rxn08550_c0: glycerol-3-phosphate acyltransferase (C16:1) | H+ + Glycerol-3-phosphate + Hexadecenoyl-ACP => ACP + 1-hexadec-9-enoyl-sn-glycerol 3-phosphate | cytosol | 2.3.1.15 | gnl_DSMZ_unitig_0_quiver_consensus_1308840_1306381 | -
rxn08551_c0: glycerol-3-phosphate acyltransferase (C18:0) | Glycerol-3-phosphate + Octadecanoyl-ACP => ACP + 1-octadecanoyl-sn-glycerol 3-phosphate | cytosol | 2.3.1.15 | gnl_DSMZ_unitig_0_quiver_consensus_1308840_1306381 | -
rxn10213_c0: stearoyl-1-acylglycerol-3-phosphate O-acyltransferase | H+ + strcoa + 1-octadecanoyl-sn-glycerol 3-phosphate => CoA + 1,2-dioctadecanoyl-sn-glycerol 3-phosphate | cytosol | 2.3.1.51 | gnl_DSMZ_unitig_0_quiver_consensus_33030_32299 | -
rxn08552_c0: glycerol-3-phosphate acyltransferase (C18:1) | H+ + Glycerol-3-phosphate + Octadecenoyl-ACP => ACP + 1-octadec-11-enoyl-sn-glycerol 3-phosphate | cytosol | 2.3.1.15 | gnl_DSMZ_unitig_0_quiver_consensus_1308840_1306381 | -
rxn10203_c0: myristoyl-glycerol-3-phosphate O-acyltransferase | Glycerol-3-phosphate + Myristoyl-CoA => CoA + 1-tetradecanoyl-sn-glycerol 3-phosphate | cytosol | 2.3.1.15 | gnl_DSMZ_unitig_0_quiver_consensus_1308840_1306381 | -
rxn10204_c0: acyl-CoA:sn-glycerol-3-phosphate 1-O-acyltransferase | Glycerol-3-phosphate + strcoa => CoA + 1-octadecanoyl-sn-glycerol 3-phosphate | cytosol | 2.3.1.15 | gnl_DSMZ_unitig_0_quiver_consensus_1308840_1306381 | -
rxn10205_c0: isoheptadecanoyl-glycerol-3-phosphate O-acyltransferase | Glycerol-3-phosphate + fa11coa => CoA + 1-isoheptadecanoyl-sn-glycerol 3-phosphate | cytosol | 2.3.1.15 | gnl_DSMZ_unitig_0_quiver_consensus_1308840_1306381 | -
rxn10214_c0: isoheptadecanoyl-1-acylglycerol-3-phosphate O-acyltransferase | fa11coa + 1-isoheptadecanoyl-sn-glycerol 3-phosphate => H+ + CoA + 1,2-diisoheptadecanoyl-sn-glycerol 3-phosphate | cytosol | 2.3.1.51 | gnl_DSMZ_unitig_0_quiver_consensus_33030_32299 | -
rxn10238_c0: isoheptadecanoyl-phosphatidic acid phosphatase | H2O + 1,2-diisoheptadecanoyl-sn-glycerol 3-phosphate => Phosphate + H+ + 1,2-Diisoheptadecanoyl-sn-glycerol | cytosol | 3.1.3.4 | - | -
rxn10206_c0: anteisoheptadecanoyl-glycerol-3-phosphate O-acyltransferase | Glycerol-3-phosphate + fa12coa => CoA + 1-anteisoheptadecanoyl-sn-glycerol 3-phosphate | cytosol | 2.3.1.15 | gnl_DSMZ_unitig_0_quiver_consensus_1308840_1306381 | -
rxn10215_c0: anteisoheptadecanoyl-1-acylglycerol-3-phosphate O-acyltransferase | fa12coa + 1-anteisoheptadecanoyl-sn-glycerol 3-phosphate => H+ + CoA + 1,2-dianteisoheptadecanoyl-sn-glycerol 3-phosphate | cytosol | 2.3.1.51 | gnl_DSMZ_unitig_0_quiver_consensus_33030_32299 | -
rxn10239_c0: anteisoheptadecanoyl-phosphatidic acid phosphatase | H2O + 1,2-dianteisoheptadecanoyl-sn-glycerol 3-phosphate => Phosphate + H+ + 1,2-Dianteisoheptadecanoyl-sn-glycerol | cytosol | 3.1.3.4 | - | -
rxn10207_c0: isotetradecanoyl-glycerol-3-phosphate O-acyltransferase | Glycerol-3-phosphate + fa1coa => CoA + 1-isotetradecanoyl-sn-glycerol 3-phosphate | cytosol | 2.3.1.15 | gnl_DSMZ_unitig_0_quiver_consensus_1308840_1306381 | -
rxn10216_c0: isotetradecanoyl-1-acylglycerol-3-phosphate O-acyltransferase | fa1coa + 1-isotetradecanoyl-sn-glycerol 3-phosphate => H+ + CoA + 1,2-diisotetradecanoyl-sn-glycerol 3-phosphate | cytosol | 2.3.1.51 | gnl_DSMZ_unitig_0_quiver_consensus_33030_32299 | -
rxn10240_c0: isotetradecanoyl-phosphatidic acid phosphatase | H2O + 1,2-diisotetradecanoyl-sn-glycerol 3-phosphate => Phosphate + H+ + 1,2-Diisotetradecanoyl-sn-glycerol | cytosol | 3.1.3.4 | - | -
rxn10208_c0: isopentadecanoyl-glycerol-3-phosphate O-acyltransferase | Glycerol-3-phosphate + fa3coa => CoA + 1-isopentadecanoyl-sn-glycerol 3-phosphate | cytosol | 2.3.1.15 | gnl_DSMZ_unitig_0_quiver_consensus_1308840_1306381 | -
rxn10217_c0: isopentadecanoyl-1-acylglycerol-3-phosphate O-acyltransferase | fa3coa + 1-isopentadecanoyl-sn-glycerol 3-phosphate => H+ + CoA + 1,2-diisopentadecanoyl-sn-glycerol 3-phosphate | cytosol | 2.3.1.51 | gnl_DSMZ_unitig_0_quiver_consensus_33030_32299 | -
rxn10241_c0: isopentadecanoyl-phosphatidic acid phosphatase | H2O + 1,2-diisopentadecanoyl-sn-glycerol 3-phosphate => Phosphate + H+ + 1,2-Diisopentadecanoyl-sn-glycerol | cytosol | 3.1.3.4 | - | -
rxn10209_c0: anteisopentadecanoyl-glycerol-3-phosphate O-acyltransferase | Glycerol-3-phosphate + fa4coa => CoA + 1-anteisopentadecanoyl-sn-glycerol 3-phosphate | cytosol | 2.3.1.15 | gnl_DSMZ_unitig_0_quiver_consensus_1308840_1306381 | -
rxn10218_c0: anteisopentadecanoyl-1-acylglycerol-3-phosphate O-acyltransferase | fa4coa + 1-anteisopentadecanoyl-sn-glycerol 3-phosphate => H+ + CoA + 1,2-dianteisopentadecanoyl-sn-glycerol 3-phosphate | cytosol | 2.3.1.51 | gnl_DSMZ_unitig_0_quiver_consensus_33030_32299 | -
rxn10242_c0: anteisopentadecanoyl-phosphatidic acid phosphatase | H2O + 1,2-dianteisopentadecanoyl-sn-glycerol 3-phosphate => Phosphate + H+ + 1,2-Dianteisopentadecanoyl-sn-glycerol | cytosol | 3.1.3.4 | - | -
rxn10210_c0: isohexadecanoyl-glycerol-3-phosphate O-acyltransferase | Glycerol-3-phosphate + fa6coa => CoA + 1-isohexadecanoyl-sn-glycerol 3-phosphate | cytosol | 2.3.1.15 | gnl_DSMZ_unitig_0_quiver_consensus_1308840_1306381 | -
rxn10219_c0: isohexadecanoyl-1-acylglycerol-3-phosphate O-acyltransferase | fa6coa + 1-isohexadecanoyl-sn-glycerol 3-phosphate => H+ + CoA + 1,2-diisohexadecanoyl-sn-glycerol 3-phosphate | cytosol | 2.3.1.51 | gnl_DSMZ_unitig_0_quiver_consensus_33030_32299 | -
rxn10243_c0: isohexadecanoyl-phosphatidic acid phosphatase | H2O + 1,2-diisohexadecanoyl-sn-glycerol 3-phosphate => Phosphate + H+ + 1,2-Diisohexadecanoyl-sn-glycerol | cytosol | 3.1.3.4 | - | -
rxn10211_c0: palmitoyl-1-acylglycerol-3-phosphate O-acyltransferase | Palmitoyl-CoA + 1-hexadecanoyl-sn-glycerol 3-phosphate => CoA + 1,2-dihexadecanoyl-sn-glycerol 3-phosphate | cytosol | 2.3.1.51 | gnl_DSMZ_unitig_0_quiver_consensus_33030_32299 | -

Genes: gnl_DSMZ_unitig_0_quiver_consensus_33030_32299, gnl_DSMZ_unitig_0_quiver_consensus_1308840_1306381